One subsystem of Gut microbiome atlas model msp_0968c, a genome-scale metabolic model of Veillonella magna (metagenomic species pangenome msp_0968c): 8 reactions.
The model file names no subsystems; reactions are grouped by the subsystem or pathway that their identifiers have in BiGG, VMH, KEGG or MetaCyc, so a group may be only a fragment of its pathway.

1. N-Formylanthranilate amidohydrolase, EC 3.5.1.9
   H2O + Formylanthranilate <-> Formate + H+ + Anthranilate  (cytosol)

2. N-Formyl-L-kynurenine amidohydrolase, EC 3.5.1.9
   H2O + N-Formylkynurenine <-> Formate + H+ + L-Kynurenine  (cytosol)

3. Aryl-formylamine amidohydrolase, EC 3.5.1.9
   H2O + 5-Hydroxy-N-formylkynurenine <-> Formate + H+ + 5-Hydroxykynurenine  (cytosol)

4. Indole-3-acetaldehyde:NAD+ oxidoreductase, EC 1.2.1.3
   H2O + NAD + Indoleacetaldehyde -> NADH + 2 H+ + Indoleacetate  (cytosol)

5. 3-Indoleacetonitrile aminohydrolase, EC 3.5.5.1
   2 H2O + 3-Indoleacetonitrile <-> NH3 + Indoleacetate  (cytosol)

6. Indole-3-acetamide amidohydrolase, EC 3.5.1.4
   H2O + Indole-3-acetamide -> NH3 + Indoleacetate  (cytosol)

7. 5-Hydroxyindoleacetaldehyde:NAD+ oxidoreductase, EC 1.2.1.3
   H2O + NAD + 5-Hydroxyindoleacetaldehyde -> NADH + 2 H+ + 5-Hydroxyindoleacetate  (cytosol)

8. Hydorogen-peroxide:hydrogen-peroxide oxidoreductase, EC 1.11.1.6
   4 O2 + 2 3-Hydroxyanthranilate -> 2 H2O2 + 2 O2- + Cinnavalininate  (cytosol)

Subsystem: Tryptophan metabolism